Drug metabolism - cytochrome P450 in Lacticaseibacillus paracasei subsp. paracasei ATCC 25302 = DSM 5622 = JCM 8130
Subsystem of Lactobacillus paracasei subsp. paracasei ATCC 25302 (Tjmoutinho/Lactobacillus), a genome-scale metabolic model of Lacticaseibacillus paracasei subsp. paracasei ATCC 25302 = DSM 5622 = JCM 8130. It holds 3 reactions and 2 genes.
The model file names no subsystems; reactions are grouped by the subsystem or pathway that their identifiers have in BiGG, VMH, KEGG or MetaCyc, so a group may be only a fragment of its pathway.

1. 4-hydroxy-5-phenyltetrahydro-1,3-oxazin-2-one:NAD+ oxidoreductase (rxn11838_c), EC 1.1.1.1
   NAD + 4-Hydroxy-5-phenyltetrahydro-1,3-oxazin-2-one <=> NADH + H+ + 5-Phenyl-1,3-oxazinane-2,4-dione  (cytosol)
   Genes: 525337_._3_._peg_._1569 or 525337_._3_._peg_._2491

2. alcophosphamide:NAD+ oxidoreductase (rxn11809_c), EC 1.1.1.1
   NADH + H+ + Aldophosphamide <=> NAD + Alcophosphamide  (cytosol)
   Genes: 525337_._3_._peg_._1569 or 525337_._3_._peg_._2491

3. 2-phenyl-1,3-propanediol monocarbamate:NAD+ oxidoreductase (rxn11834_c), EC 1.1.1.1
   NAD + 2-Phenyl-1,3-propanediol monocarbamate <=> NADH + H+ + 3-Carbamoyl-2-phenylpropionaldehyde  (cytosol)
   Genes: 525337_._3_._peg_._1569 or 525337_._3_._peg_._2491

Genes: 525337_._3_._peg_._1569, 525337_._3_._peg_._2491